Pyruvate metabolism in Saccharomyces cerevisiae S288C
Subsystem of Model Exported from COBRA Toolbox (hongzhonglu/yeast_GEM_multi_omics_analysis), a genome-scale metabolic model of Saccharomyces cerevisiae S288C. It holds 13 reactions and 16 genes.

1. acetyl-CoA synthetase
   acetate + ATP + CoA => acetyl-CoA + AMP + diphosphate  (cytoplasm)
   Genes: ACS1 or ACS2

2. acetyl-CoA synthetase nuclear
   acetate + ATP + CoA => acetyl-CoA + AMP + diphosphate  (cytoplasm)
   Genes: ACS2

3. homocitrate synthase
   2-oxoglutarate + acetyl-CoA + H2O => CoA + H+ + homocitrate  (cytoplasm)
   Genes: LYS21 or LYS20
   Note: MetaNetX ID curated (PR #220)

4. aldehyde dehydrogenase (acetylaldehyde, NADP)
   acetaldehyde + H2O + NADP(+) => acetate + 2 H+ + NADPH  (cytoplasm)
   Genes: ALD5 or ALD4

5. succinyl-CoA:acetate CoA transferase
   acetate + succinyl-CoA <=> acetyl-CoA + succinate  (cytoplasm)
   Genes: ACH1

6. acetyl-CoA hydrolase
   acetyl-CoA + H2O => acetate + CoA + H+  (cytoplasm)
   Genes: ACH1

7. homocitrate synthase
   2-oxoglutarate + acetyl-CoA + H2O => CoA + H+ + homocitrate  (cytoplasm)
   Genes: LYS21 or LYS20
   Note: MetaNetX ID curated (PR #220)

8. hydroxyacylglutathione hydrolase
   (R)-S-lactoylglutathione + H2O => (R)-lactate + glutathione + H+  (cytoplasm)
   Genes: GLO2

9. L-lactaldehyde:NADP+ 1-oxidoreductase
   H+ + methylglyoxal + NADPH => (S)-lactaldehyde + NADP(+)  (cytoplasm)
   Genes: GRE3 or GRE2

10. malic enzyme (NAD)
   (S)-malate + NAD => CO2 + NADH + pyruvate  (cytoplasm)
   Genes: MAE1

11. (R)-2-hydroxyglutarate:pyruvate oxidoreductase
   pyruvate + 2-hydroxyglutarate => (R)-lactate + 2-oxoglutarate  (cytoplasm)
   Genes: DLD2 or DLD3

12. pyruvate carboxylase
   ATP + bicarbonate + pyruvate => ADP + H+ + oxaloacetate + phosphate  (cytoplasm)
   Genes: PYC2 or PYC1

13. oxaloacetate carboxy-lyase (pyruvate-forming)
   H+ + oxaloacetate => CO2 + pyruvate  (cytoplasm)
   Genes: YER010C
   Note: added after new annotation (PR #142)

Genes: ACH1, ACS1, ACS2, ALD5, ALD4, LYS21, LYS20, GLO2, GRE3, GRE2, MAE1, PYC2, PYC1, YER010C, DLD2, DLD3